One subsystem of AGORA2 Enterococcus faecalis TX0109, a genome-scale metabolic model of Enterococcus faecalis TX0109, version 2.01: 25 reactions and 35 genes.

1. 5-dehydro-D-gluconate reductase, EC 1.1.1.69
   5-Dehydro-D-gluconate + H+ + NADPH ⇌ D-gluconate + NADP+  (cytosol)
   Genes: WP_002362994.1

2. gluconokinase, EC 2.7.1.12
   ATP + D-gluconate → 6-Phospho-D-gluconate + ADP + H+  (cytosol)
   Genes: HMPREF9505_RS11615 or HMPREF9505_RS11615

3. 6-phosphogluconate dehydratase, EC 4.2.1.12
   6-Phospho-D-gluconate → 2-Dehydro-3-deoxy-D-gluconate 6-phosphate + H2O  (cytosol)

4. 2-dehydro-3-deoxy-phosphogluconate aldolase, EC 4.1.2.14
   2-Dehydro-3-deoxy-D-gluconate 6-phosphate → Glyceraldehyde 3-phosphate + Pyruvate  (cytosol)

5. 2-Deoxy-D-ribose-5-phosphate acetaldehyde-lyase, EC 4.1.2.4
   2-deoxy-D-ribose 5-phosphate(2-) ⇌ Acetaldehyde + Glyceraldehyde 3-phosphate  (cytosol)
   Genes: HMPREF9505_RS06195

6. Transaldolase, EC 2.2.1.2
   Glyceraldehyde 3-phosphate + Sedoheptulose 7-phosphate ⇌ D-Erythrose 4-phosphate + D-Fructose 6-phosphate  (cytosol)
   Genes: 749502.3.65_41.peg

7. Sedoheptulose 1,7-bisphosphate D-glyceraldehyde-3-phosphate-lyase, EC 4.1.2.13
   Sedoheptulose 1,7-bisphosphate ⇌ Dihydroxyacetone phosphate + D-Erythrose 4-phosphate  (cytosol)
   Genes: HMPREF9505_RS12655

8. Transketolase, EC 2.2.1.1
   D-Erythrose 4-phosphate + D-xylulose 5-phosphate(2-) ⇌ D-Fructose 6-phosphate + Glyceraldehyde 3-phosphate  (cytosol)
   Genes: 749502.3.2319_42.peg

9. Transketolase, EC 2.2.1.1
   alpha-D-Ribose 5-phosphate + D-xylulose 5-phosphate(2-) ⇌ Glyceraldehyde 3-phosphate + Sedoheptulose 7-phosphate  (cytosol)
   Genes: 749502.3.2319_42.peg

10. ATPSedoheptulose 7-phosphate 1-phosphotransferase, EC 2.7.1.11
   ATP + Sedoheptulose 7-phosphate → ADP + H+ + Sedoheptulose 1,7-bisphosphate  (cytosol)
   Genes: HMPREF9505_RS05575 or HMPREF9505_RS17570

11. Phosphogluconate Dehydrogenase, EC 1.1.1.351, 1.1.1.44
   6-Phospho-D-gluconate + NADP+ → CO2 + NADPH + D-ribulose 5-phosphate(2-)  (cytosol)
   Genes: 749502.3.2132_18.peg or 749502.3.2133_18.peg or 749502.3.404_18.peg

12. Ribulose 5-Phosphate 3-Epimerase, EC 5.1.3.1
   D-ribulose 5-phosphate(2-) ⇌ D-xylulose 5-phosphate(2-)  (cytosol)
   Genes: (WP_002354925.1 or HMPREF9505_RS15200 or HMPREF9505_RS14400) or (WP_002356893.1 or HMPREF9505_RS04265)

13. Ribose-5-Phosphate Isomerase, EC 5.3.1.6
   alpha-D-Ribose 5-phosphate ⇌ D-ribulose 5-phosphate(2-)  (cytosol)
   Genes: 749502.3.502_39.peg

14. Deoxyribokinase, EC 2.7.1.15
   ATP + 2-deoxy-D-ribose → 2-deoxy-D-ribose 5-phosphate(2-) + ADP + H+  (cytosol)
   Genes: WP_002365270.1 or HMPREF9505_RS11735

15. 2-Deoxy-D-Ribose 1-Phosphate 1, 5-Phosphomutase Ec:5.4.2.7
   2-Deoxy-D-ribose 1-phosphate ⇌ 2-deoxy-D-ribose 5-phosphate(2-)  (cytosol)
   Genes: WP_002397671.1 or HMPREF9505_RS06155

16. glucose 6-phosphate dehydrogenase
   D-Glucose 6-phosphate + NADP+ → 6-phospho-D-glucono-1,5-lactone + H+ + NADPH  (cytosol)
   Genes: HMPREF9505_RS16805 or WP_002355906.1

17. 6-Phosphogluconolactonase, EC 3.1.1.31
   6-phospho-D-glucono-1,5-lactone + H2O → 6-Phospho-D-gluconate + H+  (cytosol)
   Genes: 749502.3.1279_32.peg

18. Glucose dehydrogenase (ubiquinone-8 as acceptor)
   D-glucose [extracellular space] + H2O [extracellular space] + Ubiquinone-8 [cytosol] → D-gluconate [extracellular space] + H+ [extracellular space] + Ubiquinol-8 [cytosol]

19. beta-D-Glucose:NAD+ 1-oxoreductase, EC 1.1.1.47
   beta D-glucose + NAD+ ⇌ Gluconolactone + H+ + NADH  (cytosol)
   Genes: 749502.3.579_16.peg

20. beta-D-Glucose:NADP+ 1-oxoreductase, EC 1.1.1.47
   beta D-glucose + NADP+ ⇌ Gluconolactone + H+ + NADPH  (cytosol)
   Genes: 749502.3.579_16.peg

21. ATP:Sedoheptulose 1-Phosphotransferase, EC 2.7.1.3
   Sedoheptulose + ATP ⇌ Sedoheptulose 1-phosphate + ADP + H+  (cytosol)
   Genes: HMPREF9505_RS06225

22. Phosphopentomutase, EC 5.4.2.-, 5.4.2.2, 5.4.2.7
   alpha-D-Ribose 1-phosphate ⇌ alpha-D-Ribose 5-phosphate  (cytosol)
   Genes: (HMPREF9505_RS06155 or WP_002397671.1) or (WP_002355844.1 or HMPREF9505_RS12080 or HMPREF9505_RS04965 or WP_002398182.1)

23. Phosphoribosylpyrophosphate Synthetase, EC 2.7.6.1
   ATP + alpha-D-Ribose 5-phosphate ⇌ AMP + H+ + 5-Phospho-alpha-D-ribose 1-diphosphate  (cytosol)
   Genes: HMPREF9505_RS12070 or WP_002381060.1 or HMPREF9505_RS09570

24. Ribokinase, EC 2.7.1.15
   ATP + D-ribose → ADP + H+ + alpha-D-Ribose 5-phosphate  (cytosol)
   Genes: WP_002365270.1 or HMPREF9505_RS11735

25. D-Ribulokinase, EC 2.7.1.47
   ATP + D-ribulose → ADP + H+ + D-ribulose 5-phosphate(2-)  (cytosol)
   Genes: HMPREF9505_RS13020 or WP_002397896.1

Genes: WP_002362994.1, WP_002365270.1, HMPREF9505_RS11735, HMPREF9505_RS06195, HMPREF9505_RS12655, HMPREF9505_RS16805, WP_002355906.1, 749502.3.2132_18.peg, 749502.3.2133_18.peg, 749502.3.404_18.peg, HMPREF9505_RS11615, 749502.3.579_16.peg, HMPREF9505_RS06225, HMPREF9505_RS05575, HMPREF9505_RS17570, 749502.3.1279_32.peg, HMPREF9505_RS06155, WP_002397671.1, WP_002355844.1, HMPREF9505_RS12080, HMPREF9505_RS04965, WP_002398182.1, HMPREF9505_RS12070, WP_002381060.1, HMPREF9505_RS09570, HMPREF9505_RS13020, WP_002397896.1, WP_002354925.1, HMPREF9505_RS15200, HMPREF9505_RS14400, WP_002356893.1, HMPREF9505_RS04265, 749502.3.502_39.peg, 749502.3.65_41.peg, 749502.3.2319_42.peg

Subsystem: Pentose phosphate pathway